One subsystem of GCF_040093915.1 (pascalaldo/bigg_models_data), a genome-scale metabolic model of an organism or community that the file does not name: 8 reactions and 6 genes.
The model file names no subsystems; reactions are grouped by the subsystem or pathway that their identifiers have in BiGG, VMH, KEGG or MetaCyc, so a group may be only a fragment of its pathway.

reaction | equation | compartment | EC | gene rule | PMID
Beta glucosidase  cellobiose | Cellobiose + H2O -> 2 D-Glucose | extracellular space | 3.2.1.21, 3.2.1.74 | CLOINNGCF_040093915_08470 or CLOINNGCF_040093915_14250 | -
Beta glucosidase  methyl alpha D glucoside | H2O + Alpha Methyl D glucoside -> D-Glucose + Methanol | extracellular space | 3.2.1.21 | CLOINNGCF_040093915_08470 | -
Beta glucosidase | H2O + Beta Methylglucoside -> D-Glucose + Methanol | extracellular space | 3.2.1.21 | CLOINNGCF_040093915_08470 | -
Glyoxalate carboligase | 2 Glyoxylate + H+ -> 2 Hydroxy 3 oxopropanoate + CO2 | cytosol | 4.1.1.47 | - | -
2 hydroxy 3 oxopropionate reductase  NAD | (R)-Glycerate + NAD+ <-> 2 Hydroxy 3 oxopropanoate + H+ + NADH | cytosol | 1.1.1.60 | CLOINNGCF_040093915_01605 | -
Inositol catabolic reactions  lumped | 2-Inosose + ATP -> ADP + Dihydroxyacetone phosphate + 2 H+ + Malonate semialdehyde | cytosol | - | CLOINNGCF_040093915_15170 | -
B phosphoglucomutase | Beta D glucose 6 phosphate <-> Beta D Glucose 1 phosphate | cytosol | 5.4.2.6 | CLOINNGCF_040093915_15300 | -
Salicin 6 phosphate glucohydrolase | H2O + Salicin 6-phosphate -> 2 Hydroxymethyl phenol + D-Glucose 6-phosphate | cytosol | 3.2.1.86 | CLOINNGCF_040093915_02735 or CLOINNGCF_040093915_08470 or (CLOINNGCF_040093915_02735 and CLOINNGCF_040093915_08470) | -

Subsystem: Carbohydrates and related molecules